blankName (saracardoso/Metabolic_Models): Transport reactions (part 17 of 21)
Organism: Homo sapiens
4034 reactions and 586 genes.

3200. Transport of Phenylacetylglycine, Mitochondrial
   phenylacetylglycine [mitochondria] => phenylacetylglycine [cytosol] Closed in the default model.

3201. Transport of phenylacetylglycine
   phenylacetylglycine [cytosol] => phenylacetylglycine [extracellular]
   Evidence: PMID 19072164 Closed in the default model.

3202. Transport of Hexanoate (N-C6:0), Mitochondrial
   Hexanoate (N-C6:0) [mitochondria] => Hexanoate (N-C6:0) [cytosol] Closed in the default model.

3203. Transport of Hexanoate (N-C6:0), Extracellular
   Hexanoate (N-C6:0) [cytosol] => Hexanoate (N-C6:0) [extracellular] Closed in the default model.

3204. Transport of Hexanoate (N-C6:0), Peroxisome
   Hexanoate (N-C6:0) [peroxisome] => Hexanoate (N-C6:0) [cytosol] Closed in the default model.

3205. Intracellular Transport of Pacald
   phenylacetaldehyde [cytosol] => phenylacetaldehyde [mitochondria] Closed in the default model.

3206. Transport of Homocystine
   L-Homocystine [cytosol] <=> L-Homocystine [extracellular]

3207. 3-Methoxytyramine Secretion via Secretory Vesicle (ATP Driven)
   3 3-methoxytyramine [cytosol] + 2 ATP [cytosol] + 2 H2O [cytosol] => 2 ADP [cytosol] + 2 H+ [cytosol] + 2 Pi [cytosol] + 3 3-methoxytyramine [extracellular]
   Evidence: PMID 21749716

3208. Homocysteine Transport, Extracellular
   homocysteine [extracellular] <=> homocysteine [cytosol]
   Evidence: PMID 21749716

3209. Proton Diffusion
   H+ [extracellular] => H+ [cytosol]
   Evidence: PMID 21749716 Closed in the default model.

3210. Core4 (Mucin O-Glycan) Export
   core 4 [Golgi apparatus] => core 4 [extracellular]
   Evidence: PMID 25901891 Closed in the default model.

3211. Core5 (Mucin O-Glycan) Export
   core 5 [Golgi apparatus] => core 5 [extracellular]
   Evidence: PMID 25901891 Closed in the default model.

3212. Core7 (Mucin O-Glycan) Export
   core 7 [Golgi apparatus] => core 7 [extracellular]
   Evidence: PMID 25901891 Closed in the default model.

3213. Core8 (Mucin O-Glycan) Export
   core 8 [Golgi apparatus] => core 8 [extracellular]
   Evidence: PMID 25901891 Closed in the default model.

3214. Dst_Antigen (Mucin O-Glycan) Export
   disialyl-T antigen [Golgi apparatus] => disialyl-T antigen [extracellular]
   Evidence: PMID 25901891

3215. De-Fuc Form of Pa6 (W/O Peptide Linkage) Transport, Lysosome to Extracellular
   de-Fuc form of PA6 (wo peptide linkage) [extracellular] <=> de-Fuc form of PA6 (wo peptide linkage) [cytosol]
   Evidence: PMID 25901891

3216. Stn_Antigen (Mucin O-Glycan) Export
   sialyl-Tn antigen [Golgi apparatus] => sialyl-Tn antigen [extracellular]
   Evidence: PMID 25901891

3217. Transport of F1Alpha, Lysosomal, EC 6.2.1.2
   F1alpha [extracellular] <=> F1alpha [lysosome]

3218. Transport of F1Alpha, Golgi Apparatus
   F1alpha [extracellular] <=> F1alpha [Golgi apparatus]

3219. MAR08259
   F1alpha [Golgi apparatus] => F1alpha [lysosome] Closed in the default model.

3220. Transport of gncore  1, Golgi Apparatus
   glcnac-alpha-1,4-core 1 [Golgi apparatus] => glcnac-alpha-1,4-core 1 [cytosol] Closed in the default model.

3221. Extracellular Transport of gncore  1
   glcnac-alpha-1,4-core 1 [cytosol] => glcnac-alpha-1,4-core 1 [extracellular] Closed in the default model.

3222. Transport of 3-(4-Hydroxyphenyl)Lactate, Mitochondrial
   4-hydroxyphenyllactate [cytosol] + H+ [cytosol] <=> H+ [mitochondria] + 4-hydroxyphenyllactate [mitochondria]

3223. Transport of 3-Hydroxy-Isobutyrate, Mitochondrial
   3-hydroxyisobutyrate [mitochondria] => 3-hydroxyisobutyrate [cytosol]

3224. Transport of 3-Hydroxy-2-Methylpropanoate, Diffusion, EC 3.1.1.4
   3-hydroxyisobutyrate [cytosol] <=> 3-hydroxyisobutyrate [extracellular]

3225. Transport of 3-Hydroxypropionate, Mitochondrial
   hydracrylate [cytosol] <=> hydracrylate [mitochondria]

3226. Transport of N-Acetyl-L-Glutamate, Mitochondrial, EC 6.2.1.2
   N-acetyl-L-glutamate [cytosol] <=> N-acetyl-L-glutamate [mitochondria]

3227. Transport of L-Homoserine, Mitochondrial
   homoserine [mitochondria] => homoserine [cytosol] Closed in the default model.

3228. Transport of Phosphatidyl Glycerol Phosphate, Mitochondrial, EC 6.2.1.2
   PGP-CL pool [mitochondria] => PGP-CL pool [cytosol] Closed in the default model.

3229. Transport of O-Methylhippurate, Extracellular
   O-methylhippurate [cytosol] => O-methylhippurate [extracellular]
   Evidence: PMID 4436409 Closed in the default model.

3230. Transport of Prostaglandin E2, Mitochondrial
   prostaglandin E2 [mitochondria] => prostaglandin E2 [cytosol] Closed in the default model.

3231. Transport of 5Alpha-Cholest-7-En-3Beta-Ol, Endoplasmatic Reticulum
   lathosterol [cytosol] => lathosterol [endoplasmic reticulum] Closed in the default model.

3232. Transport of Phosphatidylglycerol, Endoplasmatic Reticulum
   PG-CL pool [mitochondria] <=> PG-CL pool [cytosol]

3233. Phosphatidylglycerol Transport, EC 3.1.3.18
   PG-CL pool [extracellular] <=> PG-CL pool [cytosol]
   Evidence: PMID 2164460, 6290284

3234. Phosphatidylglycerol Transport by ABCa3
   ATP [cytosol] + H2O [cytosol] + PG-CL pool [cytosol] => ADP [cytosol] + H+ [cytosol] + Pi [cytosol] + PG-CL pool [extracellular]
   Genes: ABCA3

3235. Transport of Phosphorylase-Limit Dextrin
   glycogenin G4G4 [cytosol] <=> glycogenin G4G4 [extracellular]

3236. Transport of 3Alpha, 7Alpha-Dihydroxy-5Beta-Cholestanate, Active Transport
   3alpha,7alpha-dihydroxy-5beta-cholestanate [cytosol] + ATP [cytosol] + H2O [cytosol] => ADP [cytosol] + H+ [cytosol] + Pi [cytosol] + 3alpha,7alpha-dihydroxy-5beta-cholestanate [extracellular]
   Genes: ABCB11 or ABCC3 or ABCC11
   Evidence: PMID 19498215 Closed in the default model.

3237. Transport of 3Alpha, 7Alpha-Dihydroxy-5Beta-Cholestanate, Sodium Symport
   3alpha,7alpha-dihydroxy-5beta-cholestanate [cytosol] + Na+ [cytosol] <=> Na+ [extracellular] + 3alpha,7alpha-dihydroxy-5beta-cholestanate [extracellular]
   Genes: SLC10A1
   Evidence: PMID 19498215

3238. Transport of 3Alpha, 7Alpha, 12Alpha-Trihydroxy-5Beta-Cholestanoate, Active Transport
   3alpha,7alpha,12alpha-trihydroxy-5beta-cholestanate [cytosol] + ATP [cytosol] + H2O [cytosol] => ADP [cytosol] + H+ [cytosol] + Pi [cytosol] + 3alpha,7alpha,12alpha-trihydroxy-5beta-cholestanate [extracellular]
   Genes: ABCB11 or ABCC3 or ABCC11
   Evidence: PMID 19498215 Closed in the default model.

3239. Transport of 3Alpha, 7Alpha, 12Alpha-Trihydroxy-5Beta-Cholestanoate, Sodium Symport
   3alpha,7alpha,12alpha-trihydroxy-5beta-cholestanate [cytosol] + Na+ [cytosol] <=> Na+ [extracellular] + 3alpha,7alpha,12alpha-trihydroxy-5beta-cholestanate [extracellular]
   Genes: SLC10A1
   Evidence: PMID 19498215

3240. Transport of 5Beta-Cholestane-3Alpha, 7Alpha, 26-Triol, Active Transport
   5beta-cholestane-3alpha,7alpha,26-triol [cytosol] + ATP [cytosol] + H2O [cytosol] => ADP [cytosol] + H+ [cytosol] + Pi [cytosol] + 5beta-cholestane-3alpha,7alpha,26-triol [extracellular]
   Genes: ABCB11 or ABCC3 or ABCC11
   Evidence: PMID 19498215 Closed in the default model.

3241. Transport of 5Beta-Cholestane-3Alpha, 7Alpha, 26-Triol, Sodium Symport
   5beta-cholestane-3alpha,7alpha,26-triol [cytosol] + Na+ [cytosol] => Na+ [extracellular] + 5beta-cholestane-3alpha,7alpha,26-triol [extracellular]
   Genes: SLC10A1
   Evidence: PMID 19498215 Closed in the default model.

3242. Transport of 7-Ketolithocholate, Active Transport
   ATP [cytosol] + H2O [cytosol] + 7-Ketolithocholate [cytosol] => ADP [cytosol] + H+ [cytosol] + Pi [cytosol] + 7-Ketolithocholate [extracellular]
   Genes: ABCB11 or ABCC3 or ABCC11
   Evidence: PMID 19498215 Closed in the default model.

3243. Transport of 7-Ketolithocholate, Sodium Symport
   Na+ [cytosol] + 7-Ketolithocholate [cytosol] <=> Na+ [extracellular] + 7-Ketolithocholate [extracellular]
   Genes: SLC10A1
   Evidence: PMID 19498215

3244. Transport of Glycylleucine by the Apical Pept1 Amino Acid Transporters
   H+ [extracellular] + Glycylleucine [extracellular] => H+ [cytosol] + Glycylleucine [cytosol]
   Genes: SLC15A1
   Evidence: PMID 7858848, 14965252, 14977407, 10330047 Closed in the default model.

3245. Hydrolysis of Glycylleucine
   H2O + Glycylleucine => glycine + leucine  (cytosol)
   Genes: DPEP1 or CNDP2
   Evidence: PMID 4074331, 964683 Closed in the default model.

3246. Transport of Phenylpyruvate via Proton Symport
   H+ [extracellular] + phenylpyruvate [extracellular] <=> H+ [cytosol] + phenylpyruvate [cytosol]
   Genes: SLC16A7 or SLC16A3 or SLC16A1
   Evidence: PMID 4418160

3247. Transport of Phenylpyruvate via Proton Symport, Mitochondrial
   H+ [mitochondria] + phenylpyruvate [mitochondria] <=> H+ [cytosol] + phenylpyruvate [cytosol]
   Genes: MPC1 and MPC2
   Evidence: PMID 22883228, 25748677

3248. Transport 3-Methoxy-4-Hydroxymandelate, Extracellular
   vanillylmandelate [cytosol] => vanillylmandelate [extracellular]
   Evidence: PMID 15317907

3249. Transport of Glyoxylate, Extracellular
   glyoxalate [cytosol] => glyoxalate [extracellular]
   Evidence: PMID 17055076, 23966945

3250. 2-Methylbutyrylglycine Transport, Mitochondrial
   2-methylbutyrylglycine [mitochondria] => 2-methylbutyrylglycine [cytosol] Closed in the default model.

3251. 3-Methyl-Crotonyl-Glycine Transport, Mitochondrial
   3-methylcrotonoylglycine [mitochondria] => 3-methylcrotonoylglycine [cytosol] Closed in the default model.

3252. Isovalerylglycine Transport, Mitochondrial
   isovalerylglycine [mitochondria] => isovalerylglycine [cytosol]

3253. Transport of N-Acetyl-Tyrosine into Cytosol
   N-Acetyl-Tyrosine [mitochondria] => N-Acetyl-Tyrosine [cytosol]
   Evidence: PMID 7705801, 2507878, 11005799 Closed in the default model.

3254. Secretion of N-Acetyl-Tyrosine
   N-Acetyl-Tyrosine [cytosol] => N-Acetyl-Tyrosine [extracellular]
   Evidence: PMID 7705801, 2507878, 11005799 Closed in the default model.

3255. Transport of Succinylacetone
   Succinylacetone [cytosol] => Succinylacetone [extracellular]

3256. Transport of Acetyl-Vanilalanine
   N-Acetylvanilalanine [mitochondria] => N-Acetylvanilalanine [cytosol] Closed in the default model.

3257. Secretion of Acetyl-Vanilalanine
   N-Acetylvanilalanine [cytosol] => N-Acetylvanilalanine [extracellular] Closed in the default model.

3258. Secretion of Vanil-Lactate
   Vanil-Lactate [cytosol] => Vanil-Lactate [extracellular] Closed in the default model.

3259. Transport of 2-Hydroxy-3-Methyl-Valerate
   2-Hydroxy-3-Methyl-Valerate [cytosol] => 2-Hydroxy-3-Methyl-Valerate [extracellular] Closed in the default model.

3260. Transport of 2-Hydroxy-Isovalerate
   2-Hydroxy-Isovalerate [cytosol] <=> 2-Hydroxy-Isovalerate [extracellular]

3261. Transport of 2-Methyl-3-Hydroxy-Butyrate, Mitochondrial
   2-Methyl-3-Hydroxy-Butyrate [mitochondria] => 2-Methyl-3-Hydroxy-Butyrate [cytosol] Closed in the default model.

3262. Transport of 2-Methyl-3-Hydroxy-Butyrate, Extracellular
   2-Methyl-3-Hydroxy-Butyrate [cytosol] => 2-Methyl-3-Hydroxy-Butyrate [extracellular] Closed in the default model.

3263. Transport of 2-Methyl-3-Oxo-Valerate, Mitochondrial
   2-Methyl-3-Oxo-Valerate [mitochondria] => 2-Methyl-3-Oxo-Valerate [cytosol]

3264. Transport of 2-Methyl-3-Hydroxy-Valerate
   2-Methyl-3-Hydroxy-Valerate [cytosol] => 2-Methyl-3-Hydroxy-Valerate [extracellular]

3265. Transport of 3-Hydroxy-3-Methyl-Glutarate
   3-Hydroxy-3-Methyl-Glutarate [cytosol] => 3-Hydroxy-3-Methyl-Glutarate [extracellular]

3266. Transport of 3-Methyl-Glutaconate, Mitochondrial
   3-Methyl-Glutaconate [mitochondria] => 3-Methyl-Glutaconate [cytosol] Closed in the default model.

3267. Transport of 3-Methyl-Glutaconate, Extracellular
   3-Methyl-Glutaconate [cytosol] => 3-Methyl-Glutaconate [extracellular] Closed in the default model.

3268. Transport of 3-Methyl-Glutarate
   3-Methyl-Glutarate [cytosol] => 3-Methyl-Glutarate [extracellular] Closed in the default model.

3269. Transport of Propionyl-Glycine, Mitochondrial
   Propionyl-Glycine [mitochondria] => Propionyl-Glycine [cytosol] Closed in the default model.

3270. Transport of Propionyl-Glycine, Extracellular
   Propionyl-Glycine [cytosol] => Propionyl-Glycine [extracellular] Closed in the default model.

3271. Transport of Mevalonate-Lactone
   Mevalonate-Lactone [cytosol] => Mevalonate-Lactone [extracellular]
   Evidence: PMID 11522061 Closed in the default model.

3272. Transport of Tiglylglycine, Mitochondrial
   Tiglyl Glycine [mitochondria] => Tiglyl Glycine [cytosol] Closed in the default model.

3273. Transport of Tiglylglycine, Extracellular
   Tiglyl Glycine [cytosol] => Tiglyl Glycine [extracellular] Closed in the default model.

3274. Transport of 3-Hydroxy-Glutarate, Mitochondrial
   3-Hydroxy-Glutarate [mitochondria] => 3-Hydroxy-Glutarate [cytosol]
   Evidence: PMID 16573641, 18348873, 16111821

3275. Transport of 3-Hydroxy-Glutarate, Extracellular
   3-Hydroxy-Glutarate [cytosol] => 3-Hydroxy-Glutarate [extracellular]
   Evidence: PMID 16573641, 18348873, 16111821 Closed in the default model.

3276. Transport of Glutaconate, Mitochondrial
   Glutaconate [mitochondria] => Glutaconate [cytosol]
   Evidence: PMID 15922108 Closed in the default model.

3277. Transport of Glutaconate, Extracellular
   Glutaconate [cytosol] => Glutaconate [extracellular]
   Evidence: PMID 15922108 Closed in the default model.

3278. Transport of 3-Hydroxy-Isovalerate, Mitochondrial
   3-Hydroxyisovaleric Acid [mitochondria] => 3-Hydroxyisovaleric Acid [cytosol]
   Evidence: PMID 4684367, 7116632 Closed in the default model.

3279. Transport of 3-Hydroxy-Isovalerate, Extracellular
   3-Hydroxyisovaleric Acid [cytosol] => 3-Hydroxyisovaleric Acid [extracellular]
   Evidence: PMID 4684367, 7116632 Closed in the default model.

3280. Transport of 3-Hydroxy-Adipate, Peroxisomal
   3-Hydroxy-Adipate [peroxisome] => 3-Hydroxy-Adipate [cytosol]
   Evidence: PMID 2739576

3281. Transport of 3-Hydroxy-Adipate, Extracellular
   3-Hydroxy-Adipate [cytosol] => 3-Hydroxy-Adipate [extracellular]
   Evidence: PMID 2739576

3282. Transportof 3-Hydroxy-Sebacic Acid, Peroxisomal
   3-Hydroxy-Sebacic Acid [peroxisome] => 3-Hydroxy-Sebacic Acid [cytosol]
   Evidence: PMID 8295400, 14708889, 1444166

3283. Transport of 3-Hydroxy-Sebacic Acid, Extracellular, EC 2.3.1.1
   3-Hydroxy-Sebacic Acid [cytosol] => 3-Hydroxy-Sebacic Acid [extracellular]
   Evidence: PMID 8295400, 14708889, 1444166

3284. Transport of 3-Hydoxy-Suberic Acid, Peroxisomal
   3-Hydoxy-Suberic Acid [peroxisome] => 3-Hydoxy-Suberic Acid [cytosol]
   Evidence: PMID 2001377

3285. Transport of 3-Hydoxy-Suberic Acid, Extracellular
   3-Hydoxy-Suberic Acid [cytosol] => 3-Hydoxy-Suberic Acid [extracellular]
   Evidence: PMID 2001377

3286. Transport of 5-Hydroxy-Hexanoate, Extracellular, EC 2.6.1.2
   5-Hydroxyhexanoic Acid [cytosol] => 5-Hydroxyhexanoic Acid [extracellular]
   Evidence: PMID 8371066 Closed in the default model.

3287. Transport of 7-Hydroxy-Octanoate, Extracellular
   7-Hydroxy-Octanoate [cytosol] => 7-Hydroxy-Octanoate [extracellular]
   Evidence: PMID 8799296, 2094705 Closed in the default model.

3288. Transport of Ethylmalonic Acid
   Ethylmalonic Acid [cytosol] => Ethylmalonic Acid [extracellular]
   Evidence: PMID 500826, 8283379, 22133302, 8725270 Closed in the default model.

3289. Transport of Hexanoyl-Glycine
   Hexanoyl-Glycine [cytosol] => Hexanoyl-Glycine [extracellular]
   Evidence: PMID 500826, 8283379, 22133302, 8725270 Closed in the default model.

3290. Transport of Methyl-Succinate
   Methyl-Succinate [cytosol] => Methyl-Succinate [extracellular]
   Evidence: PMID 8799296, 2094705 Closed in the default model.

3291. Transport of Suberyl-Glycine
   Suberyl-Glycine [cytosol] => Suberyl-Glycine [extracellular]
   Evidence: PMID 2775902, 947635 Closed in the default model.

3292. Transport of 4-Hydroxy-Butyrate, Mitochondrial
   4-Hydroxy-Butyrate [mitochondria] => 4-Hydroxy-Butyrate [cytosol]
   Evidence: PMID 9553943, 3126356

3293. Transport of 4-Hydroxy-Butyrate, Extracellular
   4-Hydroxy-Butyrate [cytosol] => 4-Hydroxy-Butyrate [extracellular]
   Evidence: PMID 9553943, 3126356

3294. 1-Alkyl 2-Acylglycerol 3-Phosphocholine Transport, EC 3.6.3.44, 3.6.3.1
   1-alkyl-2-lysoglycerol-3-phosphocholine [cytosol] + ATP [cytosol] + H2O [cytosol] => 1-alkyl-2-lysoglycerol-3-phosphocholine [extracellular] + ADP [cytosol] + H+ [cytosol] + Pi [cytosol]
   Genes: ABCB4 or ATP8B1 or ATP8B2 or ABCA1 or ATP10A
   Evidence: PMID 9070263, 11355874, 25947375 Closed in the default model.

3295. Transport of 1-Alkyl 2-Acteylglycerol 3-Phosphocholine, EC 3.6.3.44, 3.6.3.1
   2-acetyl-1-alkyl-sn-glycero-3-phosphocholine [cytosol] + ATP [cytosol] + H2O [cytosol] => 2-acetyl-1-alkyl-sn-glycero-3-phosphocholine [extracellular] + ADP [cytosol] + H+ [cytosol] + Pi [cytosol]
   Genes: ABCB4 or ATP8B1 or ATP8B2 or ABCA1 or ATP10A
   Evidence: PMID 9070263, 11355874, 25947375 Closed in the default model.

3296. Transport of Sphingomyeline
   SM pool [cytosol] => SM pool [extracellular] Closed in the default model.

3297. Extracellular Transport of Digalactosylceramidesulfate, Active Transport, EC 3.6.3.44
   ATP [cytosol] + digalactosylceramidesulfate [cytosol] + H2O [cytosol] => ADP [cytosol] + digalactosylceramidesulfate [extracellular] + H+ [cytosol] + Pi [cytosol]
   Genes: ABCB1 or ABCC1 Closed in the default model.

3298. Extracellular Transport of Sphingomyeline, Active Transport, EC 3.6.3.44
   ATP [cytosol] + H2O [cytosol] + SM pool [cytosol] => ADP [cytosol] + H+ [cytosol] + Pi [cytosol] + SM pool [extracellular]
   Genes: ABCB1 or ABCC1 Closed in the default model.

3299. Transport of 2-Hydroxy-Glutarate, Extracellular
   2-Hydroxy-Glutarate [cytosol] => 2-Hydroxy-Glutarate [extracellular]
   Evidence: PMID 16573641 Closed in the default model.

3300. Transport of Glutarate, Extracellular
   Glutarate [cytosol] => Glutarate [extracellular] Closed in the default model.

3301. Transport of 7Z, 10Z-Hexadecadienoic Acid into Cytosol
   7Z,10Z-Hexadecadienoic Acid [mitochondria] + H+ [inner mitochondria] => H+ [mitochondria] + 7Z,10Z-Hexadecadienoic Acid [cytosol]
   Genes: UCP1
   Evidence: PMID 20388489, 18628202, 11446442, 10428973 Closed in the default model.

3302. Transport of 7Z, 10Z-Hexadecadienoic Acid into Extracellular Space
   ATP [cytosol] + H2O [cytosol] + 7Z,10Z-Hexadecadienoic Acid [cytosol] => ADP [cytosol] + H+ [cytosol] + Pi [cytosol] + 7Z,10Z-Hexadecadienoic Acid [extracellular]
   Evidence: PMID 24653705, 9831619, 5555776, 23104810 Closed in the default model.

3303. Transport of 7, 10, 13-Hexadecatrienoic Acid into Cytosol
   (Z,Z,Z)-7,10,13-Hexadecatrienoic Acid [mitochondria] + H+ [inner mitochondria] => H+ [mitochondria] + (Z,Z,Z)-7,10,13-Hexadecatrienoic Acid [cytosol]
   Genes: UCP1
   Evidence: PMID 20388489, 18628202, 11446442, 10428973 Closed in the default model.

3304. Transport of 7, 10, 13-Hexadecatrienoic Acid into Extracellular Space
   ATP [cytosol] + H2O [cytosol] + (Z,Z,Z)-7,10,13-Hexadecatrienoic Acid [cytosol] => ADP [cytosol] + H+ [cytosol] + Pi [cytosol] + (Z,Z,Z)-7,10,13-Hexadecatrienoic Acid [extracellular]
   Evidence: PMID 24653705, 9831619, 5555776, 23104810 Closed in the default model.

3305. Transport of Trans-Delta-2-Heptadecanoic Acid, Mitochondrial
   Trans-Delta-2-Heptadecanoic Acid [mitochondria] + H+ [inner mitochondria] => H+ [mitochondria] + Trans-Delta-2-Heptadecanoic Acid [cytosol]
   Genes: UCP1
   Evidence: PMID 20388489, 18628202, 11446442, 10428973 Closed in the default model.

3306. Transport of Trans-Delta-2-Heptadecanoic Acid, Extracellular
   ATP [cytosol] + H2O [cytosol] + Trans-Delta-2-Heptadecanoic Acid [cytosol] => ADP [cytosol] + H+ [cytosol] + Pi [cytosol] + Trans-Delta-2-Heptadecanoic Acid [extracellular]
   Evidence: PMID 24653705, 9831619, 5555776, 23104810 Closed in the default model.

3307. Transport of Trans, Cis, Cis-2, 11, 14-Eicosatrienoic Acid
   ATP [cytosol] + H2O [cytosol] + Trans,Cis,Cis-2,11,14-Eicosatrienoic Acid [cytosol] => ADP [cytosol] + H+ [cytosol] + Pi [cytosol] + Trans,Cis,Cis-2,11,14-Eicosatrienoic Acid [extracellular] Closed in the default model.

3308. Transport of 5, 8, 11, 14, 17-Eicosapentenoic Acid, Mitochondrial
   5,8,11,14,17-Eicosapentenoic Acid [mitochondria] + H+ [inner mitochondria] => H+ [mitochondria] + 5,8,11,14,17-Eicosapentenoic Acid [cytosol]
   Genes: UCP1
   Evidence: PMID 20388489, 18628202, 11446442, 10428973 Closed in the default model.

3309. Transport of 5, 8, 11, 14, 17-Eicosapentenoic Acid, Extracellular Space
   ATP [cytosol] + H2O [cytosol] + 5,8,11,14,17-Eicosapentenoic Acid [cytosol] => ADP [cytosol] + H+ [cytosol] + Pi [cytosol] + 5,8,11,14,17-Eicosapentenoic Acid [extracellular]
   Evidence: PMID 24653705, 9831619, 5555776, 23104810 Closed in the default model.

3310. Transport of Androst-4-Ene-3, 17-Dione, Extracellular
   4-androstene-3,17-dione [cytosol] + ATP [cytosol] + H2O [cytosol] => ADP [cytosol] + H+ [cytosol] + Pi [cytosol] + 4-androstene-3,17-dione [extracellular]
   Genes: ABCB1
   Evidence: PMID 15290871

3311. Transport of 5Alpha-Androstane-3Alpha, 17Beta-Diol, Extracellular
   5alpha-androstane-3alpha,17beta-diol [cytosol] + ATP [cytosol] + H2O [cytosol] => ADP [cytosol] + H+ [cytosol] + Pi [cytosol] + 5alpha-androstane-3alpha,17beta-diol [extracellular]
   Genes: ABCB1
   Evidence: PMID 15290871

3312. Transport of 2-Hydroxyestradiol-17Beta, Extracellular
   2-hydroxyestradiol-17beta [cytosol] + ATP [cytosol] + H2O [cytosol] => ADP [cytosol] + H+ [cytosol] + Pi [cytosol] + 2-hydroxyestradiol-17beta [extracellular]
   Genes: ABCB1
   Evidence: PMID 15290871 Closed in the default model.

3313. Transport of 2-Methoxyestrone, Extracellular
   2-methoxyestrone [cytosol] + ATP [cytosol] + H2O [cytosol] => ADP [cytosol] + H+ [cytosol] + Pi [cytosol] + 2-methoxyestrone [extracellular]
   Genes: ABCB1
   Evidence: PMID 15290871 Closed in the default model.

3314. Transport of 2-Methoxyestradiol-17Beta, Extracellular
   2-methoxyestradiol-17beta [cytosol] + ATP [cytosol] + H2O [cytosol] => ADP [cytosol] + H+ [cytosol] + Pi [cytosol] + 2-methoxyestradiol-17beta [extracellular]
   Genes: ABCB1
   Evidence: PMID 15290871

3315. Transport of 21-Hydroxyallopregnanolone, Extracellular
   21-hydroxyallopregnanolone [cytosol] + ATP [cytosol] + H2O [cytosol] => ADP [cytosol] + H+ [cytosol] + Pi [cytosol] + 21-hydroxyallopregnanolone [extracellular]
   Genes: ABCB1
   Evidence: PMID 15290871

3316. Transport of 11-Deoxycortisol, Extracellular
   11-deoxycortisol [cytosol] + ATP [cytosol] + H2O [cytosol] => ADP [cytosol] + H+ [cytosol] + Pi [cytosol] + 11-deoxycortisol [extracellular]
   Genes: ABCB1
   Evidence: PMID 15290871

3317. Transport of 11-Deoxycorticosterone, Extracellular
   11-deoxycorticosterone [cytosol] + ATP [cytosol] + H2O [cytosol] => ADP [cytosol] + H+ [cytosol] + Pi [cytosol] + 11-deoxycorticosterone [extracellular]
   Genes: ABCB1
   Evidence: PMID 15290871

3318. Transport of Pregnenolone, Extracellular
   ATP [cytosol] + H2O [cytosol] + pregnenolone [cytosol] => ADP [cytosol] + H+ [cytosol] + Pi [cytosol] + pregnenolone [extracellular]
   Genes: ABCB1
   Evidence: PMID 15290871

3319. Transport of Allopregnanolone, Extracellular
   allopregnanolone [cytosol] + ATP [cytosol] + H2O [cytosol] => ADP [cytosol] + H+ [cytosol] + Pi [cytosol] + allopregnanolone [extracellular]
   Genes: ABCB1
   Evidence: PMID 15290871

3320. Transport of 17Alpha-Hydroxyprogesterone, Extracellular
   17alpha-hydroxyprogesterone [cytosol] + ATP [cytosol] + H2O [cytosol] => ADP [cytosol] + H+ [cytosol] + Pi [cytosol] + 17alpha-hydroxyprogesterone [extracellular]
   Genes: ABCB1
   Evidence: PMID 15290871

3321. Transport of 17Alpha-Hydroxypregnenolone, Extracellular
   17alpha-hydroxypregnenolone [cytosol] + ATP [cytosol] + H2O [cytosol] => ADP [cytosol] + H+ [cytosol] + Pi [cytosol] + 17alpha-hydroxypregnenolone [extracellular]
   Genes: ABCB1
   Evidence: PMID 15290871

3322. Transport of 5Alpha-Pregnane-3, 20-Dione, Extracellular
   5alpha-pregnane-3,20-dione [cytosol] + ATP [cytosol] + H2O [cytosol] => ADP [cytosol] + H+ [cytosol] + Pi [cytosol] + 5alpha-pregnane-3,20-dione [extracellular]
   Genes: ABCB1
   Evidence: PMID 15290871

3323. Transport of Pregnenolone Sulfate, Extracellular
   ATP [cytosol] + H2O [cytosol] + pregnenolone sulfate [cytosol] => ADP [cytosol] + H+ [cytosol] + Pi [cytosol] + pregnenolone sulfate [extracellular]
   Genes: ABCB1
   Evidence: PMID 15290871

3324. Transport of 17Alpha-Hydroxypregnenolone Sulfate, Extracellular
   17alpha-hydroxypregnenolone sulfate [cytosol] + ATP [cytosol] + H2O [cytosol] => ADP [cytosol] + H+ [cytosol] + Pi [cytosol] + 17alpha-hydroxypregnenolone sulfate [extracellular]
   Genes: ABCB1
   Evidence: PMID 15290871

3325. Transport (ATP-Dependent) into Extracellular Space, EC 3.6.3.44
   4-hydroxy-2-nonenal [cytosol] + ATP [cytosol] + H2O [cytosol] => ADP [cytosol] + H+ [cytosol] + Pi [cytosol] + 4-hydroxy-2-nonenal [extracellular]
   Genes: ABCC1
   Evidence: PMID 17121932

3326. Transport by Glut-5 Transporter into Extracellular Space
   D-glucarate [extracellular] => D-glucarate [cytosol]
   Genes: SLC2A5
   Evidence: PMID 23084044 Closed in the default model.

3327. 2-Hydroxyphenylacetate Proton Symport, Cytosol, EC 3.6.3.44
   2-hydroxyphenylacetate [cytosol] + H+ [cytosol] <=> H+ [extracellular] + 2-hydroxyphenylacetate [extracellular]
   Genes: SLC16A1
   Evidence: PMID 15686408

3328. N (8)-Acetylspermidinium Transport, Cytosol
   N8-acetylspermidine [cytosol] <=> N8-acetylspermidine [extracellular]
   Genes: SLC22A1
   Evidence: PMID 23851697

3329. Facilitated Diffusion Through Uniport Oct2 into Extracellular Space
   N-methylsalsolinol [cytosol] => N-methylsalsolinol [extracellular]
   Genes: SLC22A2
   Evidence: PMID 17460754 Closed in the default model.

3330. Facilitated Diffusion Through Uniport Oct2 into Extracellular Space, EC 3.6.3.44
   salsolinol [cytosol] <=> salsolinol [extracellular]
   Genes: SLC22A2
   Evidence: PMID 17460754

3331. Transport by Monocarboxylate Transporter-2 into Extracellular Space
   H+ [extracellular] + 2-oxobutyrate [extracellular] <=> 2-oxobutyrate [cytosol] + H+ [cytosol]
   Genes: SLC16A7
   Evidence: PMID 9786900, 17502341

3332. MAR05348
   2-oxobutyrate [cytosol] + H+ [cytosol] => 2-oxobutyrate [mitochondria] + H+ [mitochondria]
   Genes: SLC16A8 or SLC16A6 or SLC16A7 or SLC16A3 or SLC16A1 or SLC16A4 or SLC16A5
   Evidence: PMID 12107270, 12739169, 12829793, 17245649, 18375207, 8476015, 8557697, 9786900

3333. MAR05349
   2-oxobutyrate [mitochondria] + H+ [inner mitochondria] => 2-oxobutyrate [cytosol] + H+ [mitochondria]
   Genes: SLC16A8 or SLC16A6 or SLC16A7 or SLC16A3 or SLC16A1 or SLC16A4 or SLC16A5
   Evidence: PMID 17603022, 6240978, 7876265 Closed in the default model.

3334. Transport by ABCg2 into Extracellular Space, EC 3.6.3.44
   ATP [cytosol] + H2O [cytosol] + protoporphyrin [cytosol] => ADP [cytosol] + H+ [cytosol] + Pi [cytosol] + protoporphyrin [extracellular]
   Genes: ABCG2
   Evidence: PMID 20705604

3335. Tyraminium Proton Symport, Cytosol, EC 3.6.3.44
   H+ [cytosol] + tyramine [cytosol] <=> H+ [extracellular] + tyramine [extracellular]
   Genes: SLC29A4
   Evidence: PMID 16099839

3336. Tryptaminium Transport, Cytosol
   H+ [cytosol] + tryptamine [cytosol] => H+ [extracellular] + tryptamine [extracellular]
   Genes: SLC29A4
   Evidence: PMID 16099839, 22396231 Closed in the default model.

3337. Transport by Pmat Transporter into Extracellular Space, EC 3.6.3.44
   H+ [cytosol] + N-methylsalsolinol [cytosol] => H+ [extracellular] + N-methylsalsolinol [extracellular]
   Genes: SLC29A4
   Evidence: PMID 26376205 Closed in the default model.

3338. Transport in via Sodium Symport into Extracellular Space
   Na+ [extracellular] + selenomethionine [extracellular] => Na+ [cytosol] + selenomethionine [cytosol]
   Genes: (CLTRN and SLC6A19) or (ACE2 and SLC6A19) or SLC38A1 or SLC38A2 or SLC22A5 or SLC6A14
   Evidence: PMID 2723818 Closed in the default model.

3339. Assumed Passive Diffusion into Extracellular Space
   selenomethionine [extracellular] <=> selenomethionine [cytosol]

3340. Transport (ATP-Dependent) into Extracellular Space
   5(S)-HEPE [cytosol] + ATP [cytosol] + H2O [cytosol] => ADP [cytosol] + H+ [cytosol] + Pi [cytosol] + 5(S)-HEPE [extracellular]
   Genes: ABCC1 or ABCC4
   Evidence: PMID 18353444, 23945567

3341. Transport (ATP-Dependent) into Extracellular Space, EC 3.6.3.44
   5,15-DiHETE [cytosol] + ATP [cytosol] + H2O [cytosol] => ADP [cytosol] + H+ [cytosol] + Pi [cytosol] + 5,15-DiHETE [extracellular]
   Genes: ABCC1 or ABCC4
   Evidence: PMID 18353444, 23945567

3342. Transport (ATP-Dependent) into Extracellular Space
   15-deoxy-prostaglandin J2 [cytosol] + ATP [cytosol] + H2O [cytosol] => ADP [cytosol] + H+ [cytosol] + Pi [cytosol] + 15-deoxy-prostaglandin J2 [extracellular]
   Genes: ABCC1 or ABCC4
   Evidence: PMID 12835412, 18353444 Closed in the default model.

3343. Transport (ATP-Dependent) into Extracellular Space, EC 3.6.3.44
   11-dehydro-thromboxane B2 [cytosol] + ATP [cytosol] + H2O [cytosol] => ADP [cytosol] + H+ [cytosol] + Pi [cytosol] + 11-dehydro-thromboxane B2 [extracellular]
   Genes: ABCC1 or ABCC4
   Evidence: PMID 12835412, 18353444

3344. Transport by Ent1/Ent2 into Extracellular Space
   quinonoid dihydrobiopterin [extracellular] <=> quinonoid dihydrobiopterin [cytosol]
   Genes: SLC29A1 or SLC29A2
   Evidence: PMID 20956085

3345. Export Mediated by ATP Binding Cassette (ABC) Transporters, EC 3.6.3.44
   ATP [cytosol] + H2O [cytosol] + sphingosine-1-phosphate [cytosol] => ADP [cytosol] + H+ [cytosol] + Pi [cytosol] + sphingosine-1-phosphate [extracellular]
   Genes: ABCC1 or ABCA1 Closed in the default model.

3346. Tyraminium Transport, Cytosol, EC 3.6.3.44
   tyramine [cytosol] => tyramine [extracellular]
   Genes: SLC22A2 or SLC22A3 or SLC22A1
   Evidence: PMID 16722235 Closed in the default model.

3347. Facilitated Diffusion Through Uniport Octs Transporters into Extracellular Space
   1,3-diaminopropane [cytosol] <=> 1,3-diaminopropane [extracellular]
   Genes: SLC22A2 or SLC22A3 or SLC22A1
   Evidence: PMID 23458604, 21128598

3348. (3, 4-Dihydroxyphenyl)Acetate (Dopac) Transport, Cytosol
   3,4-dihydroxyphenylacetate [cytosol] <=> 3,4-dihydroxyphenylacetate [extracellular]
   Genes: SLC22A8 or SLC22A6
   Evidence: PMID 14737013

3349. 3, 4-Dihydroxymandelate Transport, Cytosol
   3,4-dihydroxymandelate [cytosol] <=> 3,4-dihydroxymandelate [extracellular]
   Genes: SLC22A8 or SLC22A6
   Evidence: PMID 14737013

3350. 5-Methoxytryptophol Transport, Cytosol
   5-methoxytryptophol [cytosol] <=> 5-methoxytryptophol [extracellular]
   Genes: SLC22A8 or SLC22A6
   Evidence: PMID 14737013

3351. Transport of Isobutyrylglycine into Cytosol
   isobutyrylglycine [mitochondria] => isobutyrylglycine [cytosol]
   Evidence: PMID 20836999 Closed in the default model.

3352. Transport of Isobutyrylglycine into Extracellular Space, EC 3.1.2.2
   isobutyrylglycine [cytosol] => isobutyrylglycine [extracellular]
   Evidence: PMID 20836999 Closed in the default model.

3353. Transport of N-Acetyl-L-Cysteine into Cytosol
   N-acetyl-L-cysteine [mitochondria] <=> N-acetyl-L-cysteine [cytosol]

3354. Transport of N-Acetyl-L-Cysteine into Extracellular Space
   N-acetyl-L-cysteine [cytosol] <=> N-acetyl-L-cysteine [extracellular]

3355. Transport of Trans-4-Coumarate, Mitochondrial
   4-coumarate [mitochondria] <=> 4-coumarate [cytosol]

3356. Transport of 4-Hydroxybenzoate, Extracellular Space
   4-hydroxybenzoate [cytosol] => 4-hydroxybenzoate [extracellular]

3357. Transport of Succinic Semialdehyde, Mitochondrial
   succinate semialdehyde [mitochondria] => succinate semialdehyde [cytosol] Closed in the default model.

3358. Transport of Succinic Semialdehyde, Extracellular Space, EC 3.1.2.2
   succinate semialdehyde [cytosol] => succinate semialdehyde [extracellular] Closed in the default model.

3359. Transport of 15(R)-HEPE, Endoplasmatic Reticulum, Active Transport
   15(R)-HEPE [endoplasmic reticulum] + ATP [endoplasmic reticulum] + H2O [endoplasmic reticulum] => 15(R)-HEPE [cytosol] + ADP [endoplasmic reticulum] + H+ [endoplasmic reticulum] + Pi [endoplasmic reticulum]
   Evidence: PMID 24653705, 9831619, 5555776, 23104810 Closed in the default model.

3360. Transport of 15(R)-HEPE, Extracellular Space, Active Transport, EC 3.1.2.2
   15(R)-HEPE [cytosol] + ATP [cytosol] + H2O [cytosol] => ADP [cytosol] + H+ [cytosol] + Pi [cytosol] + 15(R)-HEPE [extracellular]
   Evidence: PMID 24653705, 9831619, 5555776, 23104810

3361. Transport of Succinic Semialdehyde, Mitochondrial
   ecgonine-methyl ester [endoplasmic reticulum] <=> ecgonine-methyl ester [cytosol]

3362. Transport of Succinic Semialdehyde, Extracellular Space
   ecgonine-methyl ester [cytosol] <=> ecgonine-methyl ester [extracellular]

3363. Transport of 12 Hydroxy Arachidonic Acid, Endoplasmatic Reticulum, Active Transport
   12-hydroxy-arachidonate [endoplasmic reticulum] + ATP [endoplasmic reticulum] + H2O [endoplasmic reticulum] => ADP [endoplasmic reticulum] + H+ [endoplasmic reticulum] + Pi [endoplasmic reticulum] + 12-hydroxy-arachidonate [cytosol]
   Evidence: PMID 9831619, 5555776, 23104810

3364. Transport of 12 Hydroxy Arachidonic Acid, Extracellular Space, Active Transport
   ATP [cytosol] + H2O [cytosol] + 12-hydroxy-arachidonate [cytosol] => ADP [cytosol] + H+ [cytosol] + Pi [cytosol] + 12-hydroxy-arachidonate [extracellular]
   Evidence: PMID 9831619, 5555776, 23104810

3365. Transport of 18 Hydroxy Arachidonic Acid, Endoplasmatic Reticulum, Active Transport
   18-hydroxy-arachidonate [endoplasmic reticulum] + ATP [endoplasmic reticulum] + H2O [endoplasmic reticulum] => ADP [endoplasmic reticulum] + H+ [endoplasmic reticulum] + Pi [endoplasmic reticulum] + 18-hydroxy-arachidonate [cytosol]
   Evidence: PMID 9831619, 5555776, 23104810

3366. Transport of 18 Hydroxy Arachidonic Acid, Extracellular Space, Active Transport
   ATP [cytosol] + H2O [cytosol] + 18-hydroxy-arachidonate [cytosol] => ADP [cytosol] + H+ [cytosol] + Pi [cytosol] + 18-hydroxy-arachidonate [extracellular]
   Evidence: PMID 9831619, 5555776, 23104810

3367. Transport of Squalene, Endoplasmatic Reticulum, within Chylomicron
   squalene [endoplasmic reticulum] => squalene [cytosol]
   Evidence: PMID 10998465 Closed in the default model.

3368. Transport of Squalene, Extracellular Space, within Chylomicron
   squalene [cytosol] => squalene [extracellular]
   Evidence: PMID 10998465

3369. Transport of 5-Guanidino-2-Oxopentanoic Acid, Peroxisomal
   5-guanidino-2-oxopentanoate [peroxisome] <=> 5-guanidino-2-oxopentanoate [cytosol]

3370. Transport of 5-Guanidino-2-Oxopentanoic Acid, Extracellular
   5-guanidino-2-oxopentanoate [cytosol] <=> 5-guanidino-2-oxopentanoate [extracellular]

3371. Transport of 3Beta-Hydroxyandrost-5-En-17-One
   ATP [cytosol] + dehydroepiandrosterone [cytosol] + H2O [cytosol] => ADP [cytosol] + H+ [cytosol] + Pi [cytosol] + dehydroepiandrosterone [extracellular]
   Evidence: PMID 15448171

3372. Transport of 16Alpha-Hydroxydehydroepiandrosterone, Endoplasmatic Reticulum
   16alpha-hydroxydehydroepiandrosterone [endoplasmic reticulum] + ATP [cytosol] + H2O [cytosol] => ADP [cytosol] + H+ [cytosol] + Pi [cytosol] + 16alpha-hydroxydehydroepiandrosterone [cytosol]
   Evidence: PMID 15290871 Closed in the default model.

3373. Transport of 16Alpha-Hydroxydehydroepiandrosterone, Extracellular
   ATP [cytosol] + H2O [cytosol] + 16alpha-hydroxydehydroepiandrosterone [cytosol] => ADP [cytosol] + H+ [cytosol] + Pi [cytosol] + 16alpha-hydroxydehydroepiandrosterone [extracellular]
   Genes: ABCB1
   Evidence: PMID 15290871 Closed in the default model.

3374. Transport of 5Alpha-Androstane-3, 17-Dione, Endoplasmatic Reticulum
   5alpha-androstane-3,17-dione [endoplasmic reticulum] + ATP [cytosol] + H2O [cytosol] => 5alpha-androstane-3,17-dione [cytosol] + ADP [cytosol] + H+ [cytosol] + Pi [cytosol]
   Evidence: PMID 15290871 Closed in the default model.

3375. Transport of 5Alpha-Androstane-3, 17-Dione, Extracellular
   5alpha-androstane-3,17-dione [cytosol] + ATP [cytosol] + H2O [cytosol] => ADP [cytosol] + H+ [cytosol] + Pi [cytosol] + 5alpha-androstane-3,17-dione [extracellular]
   Genes: ABCB1
   Evidence: PMID 15290871

3376. Transport of Estrone, Extracellular
   ATP [cytosol] + estrone [cytosol] + H2O [cytosol] => ADP [cytosol] + H+ [cytosol] + Pi [cytosol] + estrone [extracellular]
   Evidence: PMID 15290871, 11105986